Bacterial secretion system - Cedecea neteri M006
KEGG pathway cem03070
Organism: Cedecea neteri M006 (Prokaryotes > Bacteria > Enterobacteria > Cedecea)
Genes are placed on KEGG's reference pathway by orthology. The organism may not use every step.
Class: Environmental Information Processing > Membrane transport

[Genes]
- LH23_02220: membrane protein [K12340]
- LH23_12275: type III secretion protein [K04056]
- LH23_12230: secretin [K03219]
- LH23_12295: type III secretion regulator YopN/LcrE/InvE/MxiC [K04058]
- LH23_12210: type III secretion protein [K03222]
- ssaR (LH23_12260): type III secretion system protein SsaR [K03226]
- LH23_12255: type III secretory protein EscS [K03227]
- LH23_12250: type III secretion system protein [K03228]
- LH23_12245: type III secretion system protein [K03229]
- LH23_12290: type III secretion protein HrpI [K03230]
- fliI (LH23_12280): ATP synthase [K03224; EC 7.4.2.8]
- LH23_12265: protein HrcQ [K03225]
- LH23_12220: type III secretion protein HrpE [K03223]
- secD (LH23_10120): preprotein translocase subunit SecD [K03072]
- LH23_10125: preprotein translocase subunit SecF [K03074]
- secE (LH23_06375): preprotein translocase subunit SecE [K03073]
- secG (LH23_02825): preprotein translocase subunit SecG [K03075]
- secY (LH23_03390): preprotein translocase subunit SecY [K03076]
- yajC (LH23_10115): preprotein translocase subunit YajC [K03210]
- LH23_04705: membrane protein insertase [K03217]
- secA (LH23_08990): preprotein translocase subunit SecA [K03070; EC 7.4.2.8]
- LH23_08985: SecA regulator SecM [K13301]
- LH23_04105: cell division protein FtsY [K03110]
- LH23_05665: preprotein translocase subunit SecB [K03071]
- LH23_00420: signal recognition particle [K03106; EC 3.6.5.4]
- LH23_06240: preprotein translocase subunit TatA [K03116]
- LH23_06245: preprotein translocase [K03117]
- LH23_06250: twin-arginine protein translocation system subunit TatC [K03118]
- tatE (LH23_11350): preprotein translocase subunit SecE [K03425]
- LH23_10700: type IV secretion protein Rhs [K11904]
- LH23_15980: type IV secretion protein Rhs [K11904]
- LH23_16005: type IV secretion protein Rhs [K11904]
- LH23_12090: Hcp family T6SS protein CtsH1 [K11903]
- LH23_14125: Hcp family T6SS protein CtsH1 [K11903]
- LH23_15705: Hcp family T6SS protein CtsH1 [K11903]
- LH23_15970: Hcp family T6SS protein CtsH1 [K11903]
- LH23_23145: Hcp family T6SS protein CtsH1 [K11903]
- LH23_16045: type VI secretion protein [K11906]
- LH23_10665: hypothetical protein [K11891]
- LH23_16000: type VI secretion protein VasK [K11891]
- LH23_10670: type IV secretion protein DotU [K11892]
- LH23_15960: membrane protein [K11892]
- LH23_10660: ATPase [K11907]
- LH23_15975: ATPase [K11907]
